# Cardiolipin Biosynthesis CL(16:0/18:2(9Z,12Z)/22:5(7Z,10Z,13Z,16Z,19Z)/20:3(11Z,14Z,17Z)) (SMP0206650)

Organism: Homo sapiens
Category: Metabolite Pathway / Metabolic

## Description
Cardiolipin (CL) is an important component of the inner mitochondrial membrane where it constitutes about 20% of the total lipid composition. It is essential for the optimal function of numerous enzymes that are involved in mitochondrial energy metabolism (Wikipedia). Cardiolipin biosynthesis occurs mainly in the mitochondria, but there also exists an alternative synthesis route for CDP-diacylglycerol that takes place in the endoplasmic reticulum. This second route may supplement this pathway. All membrane-localized enzymes are coloured dark green in the image. First, dihydroxyacetone phosphate (or glycerone phosphate) from glycolysis is used by the cytosolic enzyme glycerol-3-phosphate dehydrogenase [NAD(+)] to synthesize sn-glycerol 3-phosphate. Second, the mitochondrial outer membrane enzyme glycerol-3-phosphate acyltransferase esterifies an acyl-group to the sn-1 position of sn-glycerol 3-phosphate to form 1-acyl-sn-glycerol 3-phosphate (lysophosphatidic acid or LPA). Third, the enzyme 1-acyl-sn-glycerol-3-phosphate acyltransferase converts LPA into phosphatidic acid (PA or 1,2-diacyl-sn-glycerol 3-phosphate) by esterifying an acyl-group to the sn-2 position of the glycerol backbone. PA is then transferred to the inner mitochondrial membrane to continue cardiolipin synthesis. Fourth, magnesium-dependent phosphatidate cytidylyltransferase catalyzes the conversion of PA into CDP-diacylglycerol. Fifth, CDP-diacylglycerol--glycerol-3-phosphate 3-phosphatidyltransferase synthesizes phosphatidylglycerophosphate (PGP). Sixth, phosphatidylglycerophosphatase and protein-tyrosine phosphatase dephosphorylates PGP to form phosphatidylglycerol (PG). Last, cardiolipin synthase catalyzes the synthesis of cardiolipin by transferring a phosphatidyl group from a second CDP-diacylglycerol to PG. It requires a divalent metal cation cofactor.

## Reactions among these elements
1. Dihydroxyacetone phosphate + NADH => Glycerol 3-phosphate + NAD; catalyst: Glycerol-3-phosphate dehydrogenase [NAD(+)], cytoplasmic (GPD1)
2. LysoPA(16:0/0:0) + Linoleoyl-CoA => PA(16:0/18:2(9Z,12Z)) + Coenzyme A; catalyst: 1-Acyl-sn-glycerol-3-phosphate acyltransferase epsilon (AGPAT5)
3. Cytidine triphosphate + PA(16:0/18:2(9Z,12Z)) => Pyrophosphate + CDP-DG(16:0/18:2(9Z,12Z)); catalyst: Phosphatidate cytidylyltransferase 2 (CDS2)
4. CDP-DG(16:0/18:2(9Z,12Z)) + Glycerol 3-phosphate => PGP(16:0/18:2(9Z,12Z)) + Cytidine monophosphate; catalyst: CDP-diacylglycerol--glycerol-3-phosphate 3-phosphatidyltransferase, mitochondrial (PGS1)

## Proteins
Glycerol-3-phosphate dehydrogenase [NAD(+)], cytoplasmic (GPD1, P21695); 1-Acyl-sn-glycerol-3-phosphate acyltransferase epsilon (AGPAT5, Q9NUQ2); Phosphatidate cytidylyltransferase 2 (CDS2, O95674); CDP-diacylglycerol--glycerol-3-phosphate 3-phosphatidyltransferase, mitochondrial (PGS1, Q32NB8); Phosphatidylglycerophosphatase and protein-tyrosine phosphatase 1 (PTPMT1, Q8WUK0); Cardiolipin synthase (CRLS1, Q9UJA2); Glycerol-3-phosphate acyltransferase

## Genes in the diagram
GPAM

## Metabolites
CDP-DG(16:0/18:2(9Z,12Z)); Coenzyme A; Cytidine monophosphate; Cytidine triphosphate; Dihydroxyacetone phosphate; Glycerol 3-phosphate; Hydrogen Ion; Linoleoyl-CoA; LysoPA(16:0/0:0); NAD; NADH; PA(16:0/18:2(9Z,12Z)); PG(16:0/16:0); PGP(16:0/18:2(9Z,12Z)); Phosphate; Pyrophosphate; Water

## References
PMID 16678169, PMID 21173190, PMID 22409430, PMID 18238778, PMID 16460752, PMID 24549054, PMID 7772607, PMID 14702039, PMID 17974005